16bestgem Phytophthora infestans: purine nucleobases degradation I (anaerobic)
Organism: Phytophthora infestans
4 reactions and 16 genes.

1. Formate:NAD+ oxidoreductase (1.2.1.2-RXN)
   formate + NAD+ ⇌ CO2 + NADH  (cytosol)
   Genes: PITG_13448T0

2. ATP:acetate phosphotransferase (ACETATEKIN-RXN)
   ATP + acetate ⇌ ADP + acetyl phosphate  (cytosol)
   Genes: PITG_18248T0

3. Guanine aminohydrolase (GUANINE-DEAMINASE-RXN)
   H+ + H2O + guanine → ammonium + xanthine  (cytosol)
   Genes: (PITG_07820T0 and PITG_05263T0) or (PITG_05263T0) or (PITG_14888T0) or (PITG_00577T0) or (PITG_07820T0) or (PITG_00578T0)

4. 5,10-Methenyltetrahydrofolate 5-hydrolase(decyclizing) (METHENYLTHFCYCLOHYDRO-RXN)
   a 5,10-methenyltetrahydrofolate + H2O ⇌ an N10-formyltetrahydrofolate + H+  (cytosol)
   Genes: (PITG_03681T0) or (PITG_00543T0) or (PITG_12873T0) or (PITG_22572T0) or (PITG_04708T0 and PITG_04683T0) or (PITG_04031T0 and PITG_21053T0) or (PITG_04683T0) or (PITG_04032T0)

Genes: PITG_13448T0, PITG_18248T0, PITG_07820T0, PITG_05263T0, PITG_14888T0, PITG_00577T0, PITG_00578T0, PITG_03681T0, PITG_00543T0, PITG_12873T0, PITG_22572T0, PITG_04708T0, PITG_04683T0, PITG_04031T0, PITG_21053T0, PITG_04032T0